One subsystem of Lactobacillus reuteri strain KLR2003 (Tjmoutinho/Lactobacillus), a genome-scale metabolic model of Limosilactobacillus reuteri: 4 reactions and 6 genes.
The model file names no subsystems; reactions are grouped by the subsystem or pathway that their identifiers have in BiGG, VMH, KEGG or MetaCyc, so a group may be only a fragment of its pathway.

- NAD + Glycerol <=> NADH + H+ + Glycerone in the cytosol. glycerol:NAD+ 2-oxidoreductase (EC 1.1.1.6), encoded by 1598_._297_._peg_._383 or 1598_._297_._peg_._383.
- ATP + Glycerol <=> ADP + H+ + Glycerol-3-phosphate in the cytosol. ATP:glycerol 3-phosphotransferase (EC 2.7.1.30), encoded by 1598_._297_._peg_._2001.
- NAD + Glycerol <=> NADH + H+ + D-Glyceraldehyde in the cytosol. Glycerol:NAD+ oxidoreductase (EC 1.1.1.-, 1.1.1.1, 1.1.1.21), encoded by 1598_._297_._peg_._1037 or 1598_._297_._peg_._729 or 1598_._297_._peg_._914.
- NAD + 1,3-Propanediol <=> NADH + H+ + 3-Hydroxypropanal in the cytosol. propane-1,3-diol:NAD+ 1-oxidoreductase (EC 1.1.1.202), encoded by 1598_._297_._peg_._1826 or 1598_._297_._peg_._1826.

Genes: 1598_._297_._peg_._383, 1598_._297_._peg_._2001, 1598_._297_._peg_._1037, 1598_._297_._peg_._729, 1598_._297_._peg_._914, 1598_._297_._peg_._1826

Subsystem: Glycerolipid metabolism